cholesterol degradation to androstenedione I (cholesterol oxidase) in an organism or community that the file does not name
Subsystem of ecoli_k12_genome (kshitijtandon/fisabio-gapseq-workshop), a genome-scale metabolic model of an organism or community that the file does not name. It holds 41 reactions and 7 genes.

reaction | equation | compartment | EC | gene rule | PMID
Succinyl-CoA:acetyl-CoA C-acyltransferase | CoA + 3-Oxoadipyl-CoA => Acetyl-CoA + Succinyl-CoA | cytosol | 2.3.1.16 | NP_415915.1 or NP_416728.1 or NP_416844.1 or NP_417321.2 or YP_026272.1 | -
acetyl-CoA:propanoyl-CoA 2-C-acetyltransferase | Acetyl-CoA + Propionyl-CoA <=> CoA + 2-Methylacetoacetyl-CoA | cytosol | 2.3.1.16 | NP_415915.1 or NP_416728.1 or NP_416844.1 or NP_417321.2 or YP_026272.1 | -
butanoyl-CoA:acetyl-CoA C-butanoyltransferase | Acetyl-CoA + Butyryl-CoA <=> CoA + 3-Oxohexanoyl-CoA | cytosol | 2.3.1.16, 2.3.1.9 | NP_415915.1 or NP_416728.1 or NP_416844.1 or NP_417321.2 or YP_026272.1 | -
(S)-Hydroxyhexanoyl-CoA:NAD+ oxidoreductase | NAD + (S)-Hydroxyhexanoyl-CoA <=> H+ + NADH + 3-Oxohexanoyl-CoA | cytosol | 1.1.1.35 | NP_416843.1 or NP_418288.1 | -
Octanoyl-CoA:acetyl-CoA C-acyltransferase | Acetyl-CoA + Octanoyl-CoA <=> CoA + 3-Oxodecanoyl-CoA | cytosol | 2.3.1.16 | NP_415915.1 or NP_416728.1 or NP_416844.1 or NP_417321.2 or YP_026272.1 | -
(S)-Hydroxydecanoyl-CoA:NAD+ oxidoreductase | NAD + (S)-Hydroxydecanoyl-CoA <=> H+ + NADH + 3-Oxodecanoyl-CoA | cytosol | 1.1.1.35 | NP_416843.1 or NP_418288.1 | -
myristoyl-CoA:acetylCoA C-myristoyltransferase | Acetyl-CoA + Myristoyl-CoA <=> CoA + 3-Oxopalmitoyl-CoA | cytosol | 2.3.1.16 | NP_415915.1 or NP_416728.1 or NP_416844.1 or NP_417321.2 or YP_026272.1 | -
(S)-3-Hydroxyhexadecanoyl-CoA:NAD+ oxidoreductase | NAD + (S)-3-Hydroxyhexadecanoyl-CoA <=> H+ + NADH + 3-Oxopalmitoyl-CoA | cytosol | 1.1.1.35 | NP_416843.1 or NP_418288.1 | -
Decanoyl-CoA:acetyl-CoA C-acyltransferase | Acetyl-CoA + Decanoyl-CoA <=> CoA + 3-Oxododecanoyl-CoA | cytosol | 2.3.1.16 | NP_415915.1 or NP_416728.1 or NP_416844.1 or NP_417321.2 or YP_026272.1 | -
(S)-3-Hydroxydodecanoyl-CoA:NAD+ oxidoreductase | NAD + (S)-3-Hydroxydodecanoyl-CoA <=> H+ + NADH + 3-Oxododecanoyl-CoA | cytosol | 1.1.1.35 | NP_416843.1 or NP_418288.1 | -
Hexanoyl-CoA:acetyl-CoA C-acyltransferase | Acetyl-CoA + Hexanoyl-CoA <=> CoA + 3-Oxooctanoyl-CoA | cytosol | 2.3.1.16 | NP_415915.1 or NP_416728.1 or NP_416844.1 or NP_417321.2 or YP_026272.1 | -
(S)-Hydroxyoctanoyl-CoA:NAD+ oxidoreductase | NAD + (S)-Hydroxyoctanoyl-CoA <=> H+ + NADH + 3-Oxooctanoyl-CoA | cytosol | 1.1.1.35 | NP_416843.1 or NP_418288.1 | -
rxn03796 | CoA + Benzoyl acetyl-CoA <=> H+ + Acetyl-CoA + Benzoyl-CoA | cytosol | 2.3.1.16 | NP_415915.1 or NP_416728.1 or NP_416844.1 or NP_417321.2 or YP_026272.1 | -
Acyl-CoA:acetyl-CoA C-acyltransferase | Acetyl-CoA + Acyl-CoA <=> CoA + 3-Oxoacyl-CoA | cytosol | 2.3.1.16 | NP_415915.1 or NP_416728.1 or NP_416844.1 or NP_417321.2 or YP_026272.1 | -
(3S)-3-Hydroxyacyl-CoA:NAD+ oxidoreductase | NAD + (S)-3-Hydroxyacyl-CoA <=> H+ + NADH + 3-Oxoacyl-CoA | cytosol | 1.1.1.35 | NP_416843.1 or NP_418288.1 | -
Lauroyl-CoA:acetyl-CoA C-acyltransferase | Acetyl-CoA + Lauroyl-CoA <=> CoA + 3-Oxotetradecanoyl-CoA | cytosol | 2.3.1.16 | NP_415915.1 or NP_416728.1 or NP_416844.1 or NP_417321.2 or YP_026272.1 | -
(S)-3-Hydroxytetradecanoyl-CoA:NAD+ oxidoreductase | H+ + NADH + 3-Oxotetradecanoyl-CoA => NAD + (S)-3-Hydroxytetradecanoyl-CoA | cytosol | 1.1.1.35 | NP_416843.1 or NP_418288.1 | -
rxn07681 | Acetyl-CoA + OPC6-CoA <=> CoA + 3-Oxo-OPC8-CoA | cytosol | 2.3.1.16 | NP_415915.1 or NP_416728.1 or NP_416844.1 or NP_417321.2 or YP_026272.1 | -
rxn07680 | NAD + 3-Hydroxy-OPC8-CoA <=> H+ + NADH + 3-Oxo-OPC8-CoA | cytosol | 1.1.1.35 | NP_416843.1 or NP_418288.1 | -
rxn07685 | Acetyl-CoA + OPC4-CoA <=> CoA + 3-Oxo-OPC6-CoA | cytosol | 2.3.1.16 | NP_415915.1 or NP_416728.1 or NP_416844.1 or NP_417321.2 or YP_026272.1 | -
rxn07684 | NAD + 3-Hydroxy-OPC6-CoA <=> H+ + NADH + 3-Oxo-OPC6-CoA | cytosol | 1.1.1.35 | NP_416843.1 or NP_418288.1 | -
rxn07689 | Acetyl-CoA + (+)-7-Isojasmonic acid CoA <=> CoA + 3-Oxo-OPC4-CoA | cytosol | 2.3.1.16 | NP_415915.1 or NP_416728.1 or NP_416844.1 or NP_417321.2 or YP_026272.1 | -
rxn07688 | NAD + 3-Hydroxy-OPC4-CoA <=> H+ + NADH + 3-Oxo-OPC4-CoA | cytosol | 1.1.1.35 | NP_416843.1 or NP_418288.1 | -
rxn07727 | Acetyl-CoA + (4Z,7Z,10Z,13Z,16Z,19Z)-Docosahexaenoyl-CoA <=> CoA + (6Z,9Z,12Z,15Z,18Z,21Z)-3-Oxotetracosahexa-6,9,12,15,18,21-enoyl-CoA | cytosol | 2.3.1.16 | NP_415915.1 or NP_416728.1 or NP_416844.1 or NP_417321.2 or YP_026272.1 | -
rxn07743 | Acetyl-CoA + (4Z,7Z,10Z,13Z,16Z)-Docosapentaenoyl-CoA <=> CoA + (6Z,9Z,12Z,15Z,18Z)-3-Oxotetracosapenta-6,9,12,15,18-enoyl-CoA | cytosol | 2.3.1.16 | NP_415915.1 or NP_416728.1 or NP_416844.1 or NP_417321.2 or YP_026272.1 | -
7-methyl-3-oxo-6-octenoyl-CoA:acetyl-CoA C-acyltransferase | CoA + 7-Methyl-3-oxo-6-octenoyl-CoA <=> Acetyl-CoA + 5-Methylhex-4-enoyl-CoA | cytosol | 2.3.1.16 | NP_415915.1 or NP_416728.1 or NP_416844.1 or NP_417321.2 or YP_026272.1 | -
3-methylcrotonyl-CoA:acetyl-CoA C-acyltransferase | CoA + 5-Methyl-3-oxo-4-hexenoyl-CoA <=> H+ + Acetyl-CoA + Dimethylacryloyl-CoA | cytosol | 2.3.1.16 | NP_415915.1 or NP_416728.1 or NP_416844.1 or NP_417321.2 or YP_026272.1 | -
(S)-3-Hydroxybutanoyl-CoA:NAD+ oxidoreductase | NAD + (S)-3-Hydroxybutyryl-CoA <=> H+ + NADH + Acetoacetyl-CoA | cytosol | 1.1.1.35 | NP_416843.1 or NP_418288.1 | -
3alpha,7alpha,24-trihydroxy-5beta-cholestanoyl-CoA:NAD+ oxidoreductase | NAD + 3alpha,7alpha,24-Trihydroxy-5beta-cholestanoyl-CoA <=> H+ + NADH + 3alpha,7alpha-Dihydroxy-5beta-24-oxocholestanoyl-CoA | cytosol | 1.1.1.35 | NP_416843.1 or NP_418288.1 | -
acetyl-CoA C-acyltransferase, putative / 3-ketoacyl-CoA thiolase, putative | CoA + 3alpha,7alpha-Dihydroxy-5beta-24-oxocholestanoyl-CoA => Propionyl-CoA + Chenodeoxyglycocholoyl-CoA | cytosol | 2.3.1.16 | NP_415915.1 or NP_416728.1 or NP_416844.1 or NP_417321.2 or YP_026272.1 | -
3alpha,7alpha,12alpha-trihydroxy-5beta-cholanoyl-CoA:propanoyl-CoA C-acyltransferase | Propionyl-CoA + Choloyl-CoA <=> CoA + 3alpha,7alpha,12alpha-Trihydroxy-5beta-24-oxocholestanoyl-CoA | cytosol | 2.3.1.176, 2.3.1.154 | NP_415915.1 or NP_416728.1 or NP_417321.2 or YP_026272.1 | -
3alpha,7alpha,12alpha,24-tetrahydroxy-5beta-cholestanoyl-CoA:NAD+ oxidoreductase | NAD + 3alpha,7alpha,12alpha,24-Tetrahydroxy-5beta-cholestanoyl-CoA <=> H+ + NADH + 3alpha,7alpha,12alpha-Trihydroxy-5beta-24-oxocholestanoyl-CoA | cytosol | 1.1.1.35 | NP_416843.1 or NP_418288.1 | -
3alpha,7alpha,12alpha,24-tetrahydroxy-5beta-cholestanoyl-CoA:NAD+ oxidoreductase | NAD + (24R,25R)-3alpha,7alpha,12alpha,24-Tetrahydroxy-5beta-cholestan-26- oyl-CoA <=> H+ + NADH + 3alpha,7alpha,12alpha-Trihydroxy-5beta-24-oxocholestanoyl-CoA | cytosol | 1.1.1.35 | NP_416843.1 or NP_418288.1 | -
4,8,12-Trimethyltridecanoyl-CoA:propanoyl-CoA C2-4,8,12-trimethyltridecanoyltransferase | Propionyl-CoA + 4,8,12-Trimethyltridecanoyl-CoA <=> CoA + 3-Oxopristanoyl-CoA | cytosol | 2.3.1.176, 2.3.1.154 | NP_415915.1 or NP_416728.1 or NP_417321.2 or YP_026272.1 | -
Propanoyl-CoA:acetyl-CoA C-acyltransferase | Propionyl-CoA + Chenodeoxycholoyl-CoA <=> CoA + 3alpha,7alpha-Dihydroxy-5beta-24-oxocholestanoyl-CoA | cytosol | 2.3.1.176, 2.3.1.154 | NP_415915.1 or NP_416728.1 or NP_417321.2 or YP_026272.1 | -
(3S)-3-Hydroxyacyl-CoA:NAD+ oxidoreductase | NAD + (Hydroxymethylphenyl)succinyl-CoA <=> H+ + NADH + Benzoylsuccinyl-CoA | cytosol | 1.1.1.35 | NP_416843.1 or NP_418288.1 | -
(S)-3-hydroxyacyl-CoA:NAD+ oxidoreductase | H+ + NADH + 3-Oxoadipyl-CoA => NAD + (3S)-3-Hydroxyadipyl-CoA | cytosol | 1.1.1.35 | NP_416843.1 or NP_418288.1 | -
3-hydroxy-5-methylhex-4-enoyl-CoA:NAD+ oxidoreductase | NAD + 3-Hydroxy-5-methylhex-4-enoyl-CoA <=> H+ + NADH + 5-Methyl-3-oxo-4-hexenoyl-CoA | cytosol | 1.1.1.35 | NP_416843.1 or NP_418288.1 | -
3-hydroxyacyl-CoA dehydrogenase (3-oxooctadecanoyl-CoA) | NAD + (S)-3-Hydroxyoctadecanoyl-CoA => H+ + NADH + 3-Oxostearoyl-CoA | cytosol | 1.1.1.35 | NP_416843.1 or NP_418288.1 | -
3-ketoacyl-CoA thiolase | CoA + 3-Oxostearoyl-CoA => H+ + Acetyl-CoA + Palmitoyl-CoA | cytosol | 2.3.1.16 | NP_415915.1 or NP_416728.1 or NP_416844.1 or NP_417321.2 or YP_026272.1 | -
3-Hydroxy-2-methylpropanoate:NAD+ oxidoreductase | NAD + (2R)-3-hydroxy-2-methylpropanoate <=> H+ + NADH + (2S)-2-methyl-3-oxopropanoate | cytosol | 1.1.1.35 | NP_416843.1 or NP_418288.1 | -